One subsystem of CL_bin_4_pep (JianfengLiu1/Biohydrogen_GEMs_iMeta), a genome-scale metabolic model of an organism or community that the file does not name: 21 reactions and 18 genes.
The model file names no subsystems; reactions are grouped by the subsystem or pathway that their identifiers have in BiGG, VMH, KEGG or MetaCyc, so a group may be only a fragment of its pathway.

reaction | equation | compartment | EC | gene rule | PMID
3-deoxy-D-arabino-heptulosonate 7-phosphate synthetase | D-Erythrose 4-phosphate + H2O + Phosphoenolpyruvate -> 2-Dehydro-3-deoxy-D-arabino-heptonate 7-phosphate + Phosphate | cytosol | 2.5.1.54 | CL_bin_4_GM001348 or CL_bin_4_GM001381 | -
3-dehydroquinate synthase | 2-Dehydro-3-deoxy-D-arabino-heptonate 7-phosphate -> 3-Dehydroquinate + Phosphate | cytosol | 4.2.3.4 | - | -
3-dehydroquinate dehydratase, irreversible | 3-Dehydroquinate -> 3-Dehydroshikimate + H2O | cytosol | 4.2.1.10 | CL_bin_4_GM000760 | -
Shikimate dehydrogenase | 3-Dehydroshikimate + H+ + NADPH <-> NADP+ + Shikimate | cytosol | 1.1.1.25, 1.1.1.282 | - | -
Shikimate kinase | ATP + Shikimate -> ADP + H+ + Shikimate 5-phosphate | cytosol | 2.7.1.71 | CL_bin_4_GM000668 | -
3-phosphoshikimate 1-carboxyvinyltransferase | Phosphoenolpyruvate + Shikimate 5-phosphate <-> 5-O-(1-Carboxyvinyl)-3-phosphoshikimate + Phosphate | cytosol | 2.5.1.19 | CL_bin_4_GM001383 | -
Chorismate synthase | 5-O-(1-Carboxyvinyl)-3-phosphoshikimate -> Chorismate + Phosphate | cytosol | 4.2.3.5 | CL_bin_4_GM000532 | -
Anthranilate synthase | Chorismate + L-Glutamine -> Anthranilate + L-Glutamate + H+ + Pyruvate | cytosol | 4.1.3.27 | CL_bin_4_GM001136 or CL_bin_4_GM001137 or (CL_bin_4_GM001136 and CL_bin_4_GM001137) | -
Anthranilate phosphoribosyltransferase | Anthranilate + 5-Phospho-alpha-D-ribose 1-diphosphate -> Diphosphate + N-(5-Phospho-D-ribosyl)anthranilate | cytosol | 2.4.2.18 | CL_bin_4_GM001136 | -
Phosphoribosylanthranilate isomerase (irreversible) | N-(5-Phospho-D-ribosyl)anthranilate -> 1-(2-Carboxyphenylamino)-1-deoxy-D-ribulose 5-phosphate | cytosol | 5.3.1.24 | CL_bin_4_GM001308 | -
Indole-3-glycerol-phosphate synthase | 1-(2-Carboxyphenylamino)-1-deoxy-D-ribulose 5-phosphate + H+ -> C'-(3-Indolyl)-glycerol 3-phosphate + CO2 + H2O | cytosol | 4.1.1.48 | CL_bin_4_GM001309 | -
Tryptophan synthase (indoleglycerol phosphate) | C'-(3-Indolyl)-glycerol 3-phosphate + L-Serine -> Glyceraldehyde 3-phosphate + H2O + L-Tryptophan | cytosol | 4.2.1.20 | CL_bin_4_GM000059 or CL_bin_4_GM000888 | -
Tryptophan synthase (indoleglycerol phosphate) | C'-(3-Indolyl)-glycerol 3-phosphate -> Glyceraldehyde 3-phosphate + Indole | cytosol | 4.1.2.8, 4.2.1.20 | CL_bin_4_GM000059 | -
Tryptophan synthase (indole) | Indole + L-Serine -> H2O + L-Tryptophan | cytosol | 4.2.1.122, 4.2.1.20 | CL_bin_4_GM000059 or CL_bin_4_GM000888 | -
Phenylalanine transaminase | 2-Oxoglutarate + L-Phenylalanine <-> L-Glutamate + Phenylpyruvate | cytosol | 2.6.1.1, 2.6.1.5, 2.6.1.57, 2.6.1.9 | CL_bin_4_GM000655 or CL_bin_4_GM000825 | -
Tyrosine transaminase | 2-Oxoglutarate + L-Tyrosine <-> 3-(4-Hydroxyphenyl)pyruvate + L-Glutamate | cytosol | 2.6.1.1, 2.6.1.5, 2.6.1.57, 2.6.1.9 | CL_bin_4_GM000655 or CL_bin_4_GM000825 | -
Tyrosine transaminase  irreversible | 3-(4-Hydroxyphenyl)pyruvate + L-Glutamate -> 2-Oxoglutarate + L-Tyrosine | cytosol | 2.6.1.1, 2.6.1.5, 2.6.1.57, 2.6.1.9 | CL_bin_4_GM000825 | -
Chorismate mutase | Chorismate -> Prephenate | cytosol | 5.4.99.5 | CL_bin_4_GM000149 or CL_bin_4_GM000918 or CL_bin_4_GM001457 | -
Prephenate dehydrogenase | NAD+ + Prephenate -> 3-(4-Hydroxyphenyl)pyruvate + CO2 + NADH | cytosol | 1.3.1.12 | CL_bin_4_GM001382 or CL_bin_4_GM001383 | -
Prephenate dehydrogenase  NADP | NADP+ + Prephenate -> 3-(4-Hydroxyphenyl)pyruvate + CO2 + NADPH | cytosol | 1.3.1.13 | CL_bin_4_GM001382 | -
Prephenate dehydratase | H+ + Prephenate -> CO2 + H2O + Phenylpyruvate | cytosol | 4.2.1.51, 4.2.1.91 | CL_bin_4_GM001457 | -

Subsystem: Tyrosine, Tryptophan, and Phenylalanine Metabolism